AUG25_reduced_model_CF_WT_P6_Bio141 (LewisLabUCSD/iCHO3K): genome-scale metabolic model of an organism or community that the file does not name
File AUG25_reduced_model_CF_WT_P6_Bio141.mat in the GitHub repository LewisLabUCSD/iCHO3K.

The model has 4824 reactions, 3200 metabolites and 2358 genes. Metabolites by compartment: cytosol 1073, mitochondrion 672, endoplasmic reticulum 387, peroxisome 333, extracellular space 272, lysosome 211, Golgi apparatus 188, nucleus 63, mitochondrial intermembrane space 1.

Subsystems (reactions, genes):
- FATTY ACID METABOLISM: 1290, 127
- TRANSPORT, EXTRACELLULAR: 870, 199
- TRANSPORT, MITOCHONDRIAL: 281, 59
- CHOLESTEROL METABOLISM: 181, 33
- NUCLEOTIDE METABOLISM: 161, 160
- TRANSPORT, ENDOPLASMIC RETICULAR: 112, 34
- EXTRACELLULAR EXCHANGE: 109, 0
- UNASSIGNED: 105, 526
- EXCHANGE/DEMAND/SINK: 86, 29
- KERATAN SULFATE METABOLISM: 75, 12
- N-GLYCAN METABOLISM: 73, 66
- GLYCEROPHOSPHOLIPID METABOLISM: 73, 118
- TRANSPORT, LYSOSOMAL: 60, 36
- TRANSPORT, PEROXISOMAL: 60, 28
- KERATAN SULFATE SYNTHESIS: 59, 23
- BILE ACID SYNTHESIS: 55, 43
- SPHINGOLIPID METABOLISM: 53, 98
- INOSITOL PHOSPHATE METABOLISM: 49, 103
- CHONDROITIN SULFATE DEGRADATION: 44, 13
- CHONDROITIN SYNTHESIS: 44, 40
- GLYCOLYSIS/GLUCONEOGENESIS: 42, 88
- EICOSANOID METABOLISM: 42, 36
- TRANSPORT, GOLGI APPARATUS: 41, 27
- FOLATE METABOLISM: 37, 11
- PURINE METABOLISM: 36, 35
- GLYCOSPHINGOLIPID METABOLISM: 36, 48
- VALINE, LEUCINE, AND ISOLEUCINE METABOLISM: 31, 39
- TRYPTOPHAN METABOLISM: 30, 36
- TRANSPORT, NUCLEAR: 30, 2
- NAD METABOLISM: 29, 49
- PYRIMIDINE METABOLISM: 29, 31
- PENTOSE PHOSPHATE PATHWAY: 28, 29
- ARGININE AND PROLINE METABOLISM: 27, 25
- HEPARAN SULFATE DEGRADATION: 27, 8
- PYRUVATE METABOLISM: 23, 34
- PHOSPHATIDYLINOSITOL PHOSPHATE METABOLISM: 23, 25
- METHIONINE AND CYSTEINE METABOLISM: 22, 27
- AMINOSUGAR METABOLISM: 21, 18
- LYSINE METABOLISM: 21, 49
- CITRIC ACID CYCLE: 19, 27
- UBIQUINONE AND OTHER TERPENOID-QUINONE SYNTHESIS: 19, 7
- FRUCTOSE AND MANNOSE METABOLISM: 19, 25
- COA METABOLISM: 19, 13
- TYROSINE METABOLISM: 18, 32
- GLUTATHIONE METABOLISM: 17, 20
- UREA CYCLE: 16, 23
- GLYCINE, SERINE, ALANINE AND THREONINE METABOLISM: 15, 19
- TETRAHYDROBIOPTERIN METABOLISM: 14, 6
- PORPHYRIN METABOLISM: 13, 14
- ARACHIDONIC ACID METABOLISM: 11, 15
- PHENYLALANINE METABOLISM: 10, 28
- VITAMIN B6 METABOLISM: 10, 5
- GALACTOSE METABOLISM: 10, 17
- GLUTAMATE METABOLISM: 9, 13
- GLYOXYLATE AND DICARBOXYLATE METABOLISM: 9, 25
- O-GLYCAN SYNTHESIS: 9, 28
- PROTEIN ASSEMBLY: 9, 19
- STARCH AND SUCROSE METABOLISM: 9, 9
- GLYCEROLIPID METABOLISM: 9, 20
- PROPANOATE METABOLISM: 9, 17
- ALANINE AND ASPARTATE METABOLISM: 8, 8
- BETA-ALANINE METABOLISM: 7, 17
- BLOOD GROUP SYNTHESIS: 7, 13
- STEROID METABOLISM: 7, 14
- BIOMASS: 6, 60
- SQUALENE AND CHOLESTEROL SYNTHESIS: 6, 7
- BIOTIN METABOLISM: 6, 2
- C5-BRANCHED DIBASIC ACID METABOLISM: 6, 4
- OXIDATIVE PHOSPHORYLATION: 5, 44
- VITAMIN B2 METABOLISM: 5, 5
- BUTANOATE METABOLISM: 5, 10
- HYALURONAN METABOLISM: 5, 9
- GLYCOSYLPHOSPHATIDYLINOSITOL-ANCHOR BIOSYNTHESIS: 5, 5
- INTRACELLULAR SOURCE/SINK: 5, 0
- VITAMIN A METABOLISM: 4, 4
- TAURINE AND HYPOTAURINE METABOLISM: 4, 5
- R GROUP SYNTHESIS: 4, 0
- HISTIDINE METABOLISM: 3, 2
- PROTEIN MODIFICATION: 3, 199
- NUCLEOTIDE SALVAGE PATHWAY: 3, 2
- CARNITINE SHUTTLE: 3, 2
- D-ALANINE METABOLISM: 3, 3
- CYTOCHROME METABOLISM: 3, 9
- ROS DETOXIFICATION: 3, 2
- PENTOSE AND GLUCURONATE INTERCONVERSIONS: 2, 2
- GLYCAN AND GLYCOSAMINOGLYCAN METABOLISM: 2, 4
- THIAMINE METABOLISM: 2, 1
- ASCORBATE AND ALDARATE METABOLISM: 2, 3
- ANDROGEN AND ESTROGEN SYNTHESIS AND METABOLISM: 2, 7
- SELENOAMINO ACID METABOLISM: 2, 1
- PROTEIN DEGRADATION: 2, 0
- INTRACELLULAR DEMAND: 2, 0
- METHIONINE METABOLISM: 1, 3
- AMINO ACID DERIVATIVE: 1, 3
- CYSTEINE METABOLISM: 1, 1
- FATTY ACID OXIDATION: 1, 3